One subsystem of The Consensus Genome-Scale Metabolic Model of Yeast (hongzhonglu/digital_cell_course), a genome-scale metabolic model of Saccharomyces cerevisiae S288C: 14 reactions and 5 genes.

reaction | equation | compartment | EC | gene rule | PMID
ceramide-3 synthase (24C) | ceramide-2 (C24) + H+ + NADPH + oxygen → ceramide-3 (C24) + H2O + NADP(+) | endoplasmic reticulum | 1.-.-.- | SCS7 | 18296751, 9368039
ceramide-4 synthase (24C) | ceramide-3 (C24) + H+ + NADPH + oxygen → ceramide-4 (C24) + H2O + NADP(+) | endoplasmic reticulum | 1.-.-.- | SCS7 | 18296751, 9368039
ceramide-3 synthase (26C) | ceramide-2 (C26) + H+ + NADPH + oxygen → ceramide-3 (C26) + H2O + NADP(+) | endoplasmic reticulum | 1.-.-.- | SCS7 | 18296751, 9368039
ceramide-4 synthase (26C) | ceramide-3 (C26) + H+ + NADPH + oxygen → ceramide-4 (C26) + H2O + NADP(+) | endoplasmic reticulum | 1.-.-.- | SCS7 | 18296751, 9368039
dihydroceramidase | ceramide-2 (C24) + H2O → lignoceric acid + phytosphingosine | endoplasmic reticulum | 3.5.1.- | YDC1 | 10900202, 18296751
dihydroceramidase | lignoceric acid + sphinganine ⇌ ceramide-1 (C24) + H2O | endoplasmic reticulum | 3.5.1.- | YDC1 | 10900202, 18296751
ceramide-1 hydroxylase (24C) | ceramide-1 (C24) + H+ + NADPH + oxygen → ceramide-2' (C24) + H2O + NADP(+) | endoplasmic reticulum | 1.-.-.- | SCS7 | 18296751, 9368039
sphingolipid long chain base kinase (phytosphingosine) | ATP + phytosphingosine → ADP + H+ + phytosphingosine 1-phosphate | endoplasmic reticulum | 2.7.1.91 | LCB5 or LCB4 | 18296751, 9677363
dihydroceramidase | ceramide-2 (C26) + H2O → cerotic acid + phytosphingosine | endoplasmic reticulum | 3.5.1.- | YDC1 | 10900202, 18296751
dihydroceramidase | cerotic acid + sphinganine ⇌ ceramide-1 (C26) + H2O | endoplasmic reticulum | 3.5.1.- | YDC1 | 10900202, 18296751
ceramide-1 hydroxylase (26C) | ceramide-1 (C26) + H+ + NADPH + oxygen → ceramide-2' (C26) + H2O + NADP(+) | endoplasmic reticulum | 1.-.-.- | SCS7 | 18296751, 9368039
sphingolipid long chain base kinase (sphinganine) | ATP + sphinganine → ADP + H+ + sphinganine 1-phosphate | endoplasmic reticulum | 2.7.1.91 | LCB5 or LCB4 | 18296751, 9677363
2-Propyn-1-al:NAD+ oxidoreductase | H2O + NAD + 2-Propynal ⇌ 2 H+ + NADH + Propynoate | cytoplasm | 1.2.1.3 | HFD1 | -
3alpha,7alpha-Dihydroxy-5beta-cholestan-26-al:NAD+ oxidoreductase | H2O + NAD + 3alpha,7alpha-Dihydroxy-5beta-cholestan-26-al ⇌ 2 H+ + NADH + 3alpha,7alpha-Dihydroxy-5beta-cholestanate | cytoplasm | 1.2.1.3 | HFD1 | -

Subsystem: Sphingolipid metabolism